Valine, leucine and isoleucine degradation in Lachnospiraceae bacterium UBA7096 (metagenomic species pangenome msp_0745)
Subsystem of Gut microbiome atlas model msp_0745, a genome-scale metabolic model of Lachnospiraceae bacterium UBA7096 (metagenomic species pangenome msp_0745). It holds 5 reactions.
The model file names no subsystems; reactions are grouped by the subsystem or pathway that their identifiers have in BiGG, VMH, KEGG or MetaCyc, so a group may be only a fragment of its pathway.

- 2-Oxoglutarate + L-Leucine <-> L-Glutamate + 4MOP in the cytosol. L-Leucine:2-oxoglutarate aminotransferase (EC 2.6.1.42, 2.6.1.6, 2.6.1.67), no gene assigned.
- 2-Oxoglutarate + L-Valine <-> L-Glutamate + 3-Methyl-2-oxobutanoate in the cytosol. L-Valine:2-oxoglutarate aminotransferase (EC 2.6.1.42, 2.6.1.6), no gene assigned.
- 2-Oxoglutarate + L-Isoleucine <-> L-Glutamate + 3MOP in the cytosol. L-Isoleucine:2-oxoglutarate aminotransferase (EC 2.6.1.42), no gene assigned.
- ATP + Propionyl-CoA + H2CO3 -> ADP + Phosphate + H+ + D-methylmalonyl-CoA in the cytosol. Propanoyl-CoA:carbon-dioxide ligase (ADP-forming) (EC 6.4.1.3), no gene assigned.
- FADH2 + Dimethylacryloyl-CoA -> FAD + Isovaleryl-CoA in the cytosol. 3-Methylbutanoyl-CoA:(acceptor) 2,3-oxidoreductase (EC 1.3.99.3, 1.3.99.10), no gene assigned.